Cysteine Metabolism in an organism or community that the file does not name
Subsystem of SRR9219958.asm1 (Gibbons-Lab/2021_microbiome_course_data), a genome-scale metabolic model of an organism or community that the file does not name. It holds 17 reactions and 15 genes.
The model file names no subsystems; reactions are grouped by the subsystem or pathway that their identifiers have in BiGG, VMH, KEGG or MetaCyc, so a group may be only a fragment of its pathway.

reaction | equation | compartment | EC | gene rule | PMID
3SALATAi: 3-sulfino-alanine transaminase (irreversible) | 3-Sulfino-L-alanine + 2-Oxoglutarate + H+ <=> 3-Sulfinopyruvate + L-Glutamate | cytosol | 2.6.1.1 | k141_112_29 or k141_140_15 | -
AMPTASECG: Alanyl aminopeptidase (cys-gly) | Cys Gly + H2O => L-Cysteine + Glycine | cytosol | 3.4.11.1, 3.4.11.2, 3.4.11.23, 3.4.13.-, 3.4.13.18 | k141_137_30 or k141_155_21 or k141_165_19 | -
CYSDS: Cysteine Desulfhydrase | L-Cysteine + H2O => Hydrogen sulfide + Ammonium + Pyruvate | cytosol | 4.4.1.1, 4.4.1.28, 4.4.1.8 | k141_140_3 or k141_165_64 or k141_17_52 | -
CYSS: Cysteine synthase | O-Acetyl-L-serine + Hydrogen sulfide => Acetate + L-Cysteine + H+ | cytosol | 2.5.1.47, 2.5.1.65 | k141_140_4 or k141_70_49 | -
CYSDSF: Cysteine desulfurase | L-Cysteine <=> L-Alanine + Sulfur | cytosol | - | k141_165_19 | -
CYSTA: Cysteine transaminase | 2-Oxoglutarate + L-Cysteine => L-Glutamate + Mercaptopyruvate | cytosol | 2.6.1.1, 2.6.1.3 | k141_112_29 or k141_140_15 | -
CYSS_2: Cysteine synthase | O-Acetyl-L-serine + Hydrogen sulfide => Acetate + L-Cysteine + H+ | cytosol | 2.5.1.47, 2.5.1.65 | k141_70_49 | -
ASPA2 | 3-Sulfino-L-alanine + 2-Oxoglutarate + H+ => 3-Sulfinopyruvate + L-Glutamate | cytosol | - | k141_112_29 | -
SADT2: Sulfate adenyltransferase | ATP + GTP + H2O + Sulfate => Adenosine 5'-phosphosulfate + GDP + Phosphate + Diphosphate | cytosol | 2.7.7.4 | k141_75_20 | -
ADSK: Adenylyl-sulfate kinase | Adenosine 5'-phosphosulfate + ATP => ADP + H+ + 3'-Phosphoadenylyl sulfate | cytosol | 2.7.1.25 | k141_75_20 | -
PAPSR: Phosphoadenylyl-sulfate reductase (thioredoxin) | 3'-Phosphoadenylyl sulfate + Reduced thioredoxin => 2 H+ + Adenosine 3',5'-bisphosphate + Sulfite + Oxidized thioredoxin | cytosol | 1.8.4.8 | k141_35_48 | -
BPNT: 3',5'-bisphosphate nucleotidase | H2O + Adenosine 3',5'-bisphosphate => AMP + Phosphate | cytosol | 3.1.3.7, 3.1.3.97 | k141_74_50 | -
SULR: Sulfite reductase (NADPH2) | 5 H+ + 3 NADPH + Sulfite => 3 H2O + Hydrogen sulfide + 3 NADP+ | cytosol | 1.8.1.2 | k141_85_27 | -
SERAT: Serine O-acetyltransferase | Acetyl-CoA + L-Serine <=> O-Acetyl-L-serine + CoA | cytosol | 2.3.1.30 | k141_101_5 | -
AHSERL4: Cysteine synthase  Thiosulfate | O-Acetyl-L-serine + Reduced thioredoxin + Thiosulfate => Acetate + L-Cysteine + H+ + Sulfite + Oxidized thioredoxin | cytosol | 2.5.1.47, 2.5.1.49, 4.2.99.8 | k141_70_49 | -
SLCYSS: O-acetyl-L-serine sulfhydrylase | O-Acetyl-L-serine + Thiosulfate => Acetate + S-Sulfo-L-cysteine | cytosol | 2.5.1.47 | k141_140_3 or k141_140_4 or k141_70_49 | -
SCYSSL: S-sulfo-L-cysteine sulfite lyase | 2 Reduced glutathione + S-Sulfo-L-cysteine => L-Cysteine + Oxidized glutathione + H+ + Sulfite | cytosol | - | - | -

Genes: k141_112_29, k141_140_15, k141_75_20, k141_70_49, k141_137_30, k141_155_21, k141_165_19, k141_74_50, k141_140_3, k141_165_64, k141_17_52, k141_140_4, k141_35_48, k141_101_5, k141_85_27